Path2Models BMID000000140708: Phenylpropanoid biosynthesis
Organism: Brachybacterium faecium (strain ATCC 43885 / DSM 4810 / NCIB 9860)
1 reaction and 4 genes.
The model assigns no subsystems; reactions are grouped by the KEGG pathway of their KEGG reaction, so a group may be only a fragment of its pathway. Arrows are two-way because the pipeline did not curate directions.

1. beta-D-Glucosyl-2-coumarinate glucohydrolase (MNXR942_i), EC 3.2.1.21
   H2O + cis-beta-D-glucosyl-2-hydroxycinnamate <-> cis-2-coumarate + D-glucopyranose  (intracellular)
   Genes: Bfae_01600 or Bfae_05660 or Bfae_13580 or Bfae_20270